One subsystem of Gut microbiome atlas model msp_0392, a genome-scale metabolic model of Firmicutes bacterium CAG:238 (metagenomic species pangenome msp_0392): 7 reactions.
The model file names no subsystems; reactions are grouped by the subsystem or pathway that their identifiers have in BiGG, VMH, KEGG or MetaCyc, so a group may be only a fragment of its pathway.

- L-methylmalonyl-CoA <=> Succinyl-CoA in the cytosol. (R)-2-Methyl-3-oxopropanoyl-CoA CoA-carbonylmutase (EC 5.4.99.2), no gene assigned.
- NADH + NH3 + H+ + 4MOP => H2O + NAD + L-Leucine in the cytosol. L-leucine:NAD+ oxidoreductase(deaminating) (EC 1.4.1.9), no gene assigned.
- NADH + NH3 + H+ + 3-Methyl-2-oxobutanoate => H2O + NAD + L-Valine in the cytosol. L-Valine:NAD+ oxidoreductase(deaminating) (EC 1.4.1.9), no gene assigned.
- ATP + Propionyl-CoA + H2CO3 => ADP + Phosphate + H+ + D-methylmalonyl-CoA in the cytosol. Propanoyl-CoA:carbon-dioxide ligase (ADP-forming) (EC 6.4.1.3), no gene assigned.
- L-methylmalonyl-CoA <=> D-methylmalonyl-CoA in the cytosol. (R)-2-Methyl-3-oxopropanoyl-CoA 2-epimerase (EC 5.1.99.1), no gene assigned.
- H2O + NAD + 3-Oxo-2-methylpropanoate => NADH + 2 H+ + Methylmalonate in the cytosol. (S)-Methylmalonate semialdehyde:NAD+ oxidoreductase (EC 1.2.1.3), no gene assigned.
- NADH + NH3 + H+ + beta-Ketoisocaproate => H2O + NAD + L-beta-Leucine in the cytosol. (3R)-beta-Leucine:NAD+ oxidoreductase(deaminating) (EC 1.4.1.9), no gene assigned.

Subsystem: Valine, leucine and isoleucine degradation